Tyrosine metabolism in Lactobacillus reuteri 100 23
Subsystem of AGORA2 Lactobacillus reuteri 100 23, a genome-scale metabolic model of Lactobacillus reuteri 100 23, version 2.01. It holds 4 reactions and 20 genes.
Reactions are grouped by the subsystem they have in other AGORA2 strains.

1. 3, 4-Dihydroxyphenylethyleneglycol:NAD+ Oxidoreductase, EC 1.1.1.1
   3,4-Dihydroxymandelaldehyde + H+ + NADH <=> 3,4-Dihydroxyphenylethyleneglycol + NAD+  (cytoplasm)
   Genes: LREU23DRAFT_RS04030 or WP_003665087.1 or WP_003664648.1 or LREU23DRAFT_RS03640 or LREU23DRAFT_RS03420 or WP_003664889.1 or LREU23DRAFT_RS09215

2. 3-Maleylpyruvate cis-trans-isomerase
   Maleylpyruvate <=> 3-Fumarylpyruvate  (cytoplasm)
   Genes: WP_003664157.1

3. ATP:[protein]-L-tyrosine O-phosphotransferase (receptor-type)
   ATP + H+ + Protein tyrosine <=> Protein Tyrosine Phosphate + ADP  (cytoplasm)
   Genes: WP_035170622.1 or WP_003664454.1 or WP_003664437.1 or WP_003665154.1 or WP_003665168.1 or WP_003665180.1

4. Tyrosine Transaminase, EC 2.6.1.1, 2.6.1.5, 2.6.1.57, 2.6.1.9
   2-Oxoglutarate + L-tyrosine <=> 3-(4-hydroxyphenyl)pyruvate + L-glutamate  (cytoplasm)
   Genes: 349123.6.1081_21.peg or 349123.6.1107_21.peg or 349123.6.1169_18.peg or 349123.6.1791_21.peg or 349123.6.327_18.peg or 349123.6.564_21.peg